One subsystem of Lactobacillus paracasei strain KL1 (Tjmoutinho/Lactobacillus), a genome-scale metabolic model of Lacticaseibacillus paracasei: 7 reactions and 5 genes.
The model file names no subsystems; reactions are grouped by the subsystem or pathway that their identifiers have in BiGG, VMH, KEGG or MetaCyc, so a group may be only a fragment of its pathway.

- ATP + L-Lysine + UDP-N-acetylmuramoyl-L-alanyl-D-glutamate <=> ADP + Phosphate + H+ + UDP-N-acetylmuramoyl-L-alanyl-D-glutamyl-L-lysine in the cytosol. UDP-N-acetylmuramoyl-L-alanyl-D-glutamate:L-lysine gamma-ligase (ADP-forming) (EC 6.3.2.7), encoded by 1597_._28_._peg_._1718.
- H2O + Bactoprenyl diphosphate => Phosphate + 2 H+ + Undecaprenylphosphate in the cytosol. Undecaprenyl-diphosphate phosphohydrolase (EC 3.6.1.27), encoded by 1597_._28_._peg_._1548.
- Undecaprenylphosphate + UDPMurAc(oyl-L-Ala-D-gamma-Glu-L-Lys-D-Ala-D-Ala) <=> UMP + MurAc(oyl-L-Ala-D-gamma-Glu-L-Lys-D-Ala-D-Ala)-diphospho- undecaprenol in the cytosol. UDPMurAc(oyl-L-Ala-D-gamma-Glu-L-Lys-D-Ala-D-Ala):undecaprenyl-phosphate phospho-N-acetylmuramoyl-pentapeptide-transferase (EC 2.7.8.13), encoded by 1597_._28_._peg_._1157.
- Undecaprenylphosphate + UDP-N-acetylmuramoyl-L-alanyl-D-glutamyl-6-carboxy-L-lysyl-D-alanyl- D-alanine <=> UMP + Undecaprenyl-diphospho-N-acetylmuramoyl-L-alanyl-D-glutamyl-meso-2-6-diaminopimeloyl-D-alanyl-D-alanine in the cytosol. UDP-N-acetylmuramoyl-L-alanyl-gamma-D-glutamyl-meso-2,6-diaminopimeloyl-D-alanyl-D-alanine:undecaprenyl-phosphate phospho-N-acetylmuramoyl-pentapeptide-transferase (EC 2.7.8.13), encoded by 1597_._28_._peg_._1157.
- UDP-N-acetylglucosamine + Undecaprenyl-diphospho-N-acetylmuramoyl-L-alanyl-D-glutamyl-meso-2-6-diaminopimeloyl-D-alanyl-D-alanine <=> UDP + Undecaprenyl-diphospho-N-acetylmuramoyl--N-acetylglucosamine-L-ala-D-glu-meso-2-6-diaminopimeloyl-D-ala-D-ala in the cytosol. UDP-N-acetyl-D-glucosamine:undecaprenyl-diphospho-N-acetylmuramoyl-L-alanyl-gamma-D-glutamyl-meso-2,6-diaminopimeloyl-D-alanyl-D-alanine 4-beta-N-acetylglucosaminlytransferase (EC 2.4.1.227), encoded by 1597_._28_._peg_._1155.
- UDP-N-acetylglucosamine + MurAc(oyl-L-Ala-D-gamma-Glu-L-Lys-D-Ala-D-Ala)-diphospho- undecaprenol <=> UDP + Undecaprenyl-diphospho-N-acetylmuramoyl-(N-acetylglucosamine)-L-alanyl-gamma-D-glutamyl-L-lysyl-D-alanyl-D-alanine in the cytosol. UDP-N-acetyl-D-glucosamine:N-acetyl-alpha-D-muramyl(oyl-L-Ala-gamma-D-Glu-L-Lys-D-Ala-D-Ala)-diphosphoundecaprenol 4-beta-N-acetylglucosaminlytransferase (EC 2.4.1.227), encoded by 1597_._28_._peg_._1155.
- ATP + NH3 + Undecaprenyl-diphospho-N-acetylmuramoyl-(N-acetylglucosamine)-L-alanyl-gamma-D-glutamyl-L-lysyl-D-alanyl-D-alanine => ADP + Phosphate + H+ + Undecaprenyl-diphospho-N-acetylmuramoyl-(N-acetylglucosamine)-L-alanyl-D-isoglutaminyl-L-lysyl-D-alanyl-D-alanine in the cytosol. Undecaprenyl-diphospho-N-acetylmuramoyl-(N-acetylglucosamine)-L-alanyl-gamma-D-glutamyl-L-lysyl-D-alanyl-D-alanine:ammonia ligase (ADP-forming) (EC 6.3.5.-), encoded by 1597_._28_._peg_._780.

Subsystem: Peptidoglycan biosynthesis